Pathway: Sulfur metabolism - Bifidobacterium animalis subsp. lactis AD011
KEGG pathway bla00920
Organism: Bifidobacterium animalis subsp. lactis AD011 (Prokaryotes > Bacteria > Actinomycetota > Bifidobacterium)
The steps and any description are KEGG's general ones. This genome's genes are matched to them by orthology.
Class: Metabolism > Energy metabolism

Sulfur is an essential element for life and the metabolism of organic sulfur compounds plays an important role in the global sulfur cycle. Sulfur occurs in various oxidation states ranging from +6 in sulfate to -2 in sulfide (H2S). Sulfate reduction can occur in both an energy consuming assimilatory pathway and an energy producing dissimilatory pathway. The assimilatory pathway, which is found in a wide range of organisms, produces reduced sulfur compounds for the biosynthesis of S-containing amino acids and does not lead to direct excretion of sulfide. In the dissimilatory pathway, which is restricted to obligatory anaerobic bacterial and archaeal lineages, sulfate (or sulfur) is the terminal electron acceptor of the respiratory chain producing large quantities of inorganic sulfide. Both pathways start from the activation of sulfate by reaction with ATP to form adenylyl sulfate (APS). In the assimilatory pathway APS is converted to 3'-phosphoadenylyl sulfate (PAPS) and then reduced to sulfite, and sulfite is further reduced to sulfide by the assimilatory sulfite reductase. In the dissimilatory pathway APS is directly reduced to sulfite, and sulfite is further reduced to sulfide by the dissimilatory sulfite reductase. The capacity for oxidation of sulfur is quite widespread among bacteria and archaea, comprising phototrophs and chemolithoautotrophs. The SOX (sulfur-oxidation) system is a well-known sulfur oxidation pathway and is found in both photosynthetic and non-photosynthetic sulfur-oxidizing bacteria. Green sulfur bacteria and purple sulfur bacteria carry out anoxygenic photosynthesis with reduced sulfur compounds such as sulfide and elemental sulfur, as well as thiosulfate (in some species with the SOX system), as the electron donor for photoautotrophic growth. In some chemolithoautotrophic sulfur oxidizers (such as Thiobacillus denitrificans), it has been suggested that dissimilatory sulfur reduction enzymes operate in the reverse direction, forming a sulfur oxidation pathway from sulfite to APS and then to sulfate.

## Reactions
  O-Succinyl-L-homoserine + Hydrogen sulfide => Succinate + L-Homocysteine. O-Succinyl-L-homoserine + Hydrogen sulfide <=> L-Homocysteine + Succinate (R01288, EC 2.5.1.48). Catalysed by cystathionine gamma-synthase: metB (BLA_1095).
  L-Homoserine => O-Succinyl-L-homoserine. Succinyl-CoA + L-Homoserine <=> CoA + O-Succinyl-L-homoserine (R01777, EC 2.3.1.46). Catalysed by homoserine O-succinyltransferase/O-acetyltransferase: metA (BLA_0637).

## Other genes on the map
  BLA_1028: extracellular solute-binding protein, family 3 precursor [K15553]
  BLA_1029: binding-protein-dependent transport systems inner membrane component precursor [K15554]
  BLA_1027: putative ABC transporter ATP-binding protein [K15555; EC 7.6.2.14]
